The Consensus Genome-Scale Metabolic Model of Yeast (hongzhonglu/digital_cell_course): Inositol phosphate metabolism (part 1 of 2)
Organism: Saccharomyces cerevisiae S288C
185 reactions and 19 genes.

1. 4PP-IP5 depyrophosphorylation to IP6 (r_0073), EC 2.7.4.21, 2.7.4.24, 3.6.1.52, 3.6.1.60
   4-diphospho-1D-myo-inositol pentakisphosphate + H2O -> H+ + myo-inositol hexakisphosphate + phosphate  (cytoplasm)
   Genes: VIP1 or DDP1
   Evidence: PMID 17412958
   Note: model.S(601,56) curated (PR #222) | rxnDirection curated (PR #227)

2. 5-diphosphoinositol-1,2,3,4,6-pentakisphosphate diphosphohydrolase (r_0082), EC 3.6.1.52, 3.6.1.60
   5-diphospho-1D-myo-inositol pentakisphosphate + H2O -> H+ + myo-inositol hexakisphosphate + phosphate  (cytoplasm)
   Genes: DDP1
   Evidence: PMID 10419486
   Note: model.S(601,65) curated (PR #222)

3. 5PP-IP5 pyrophosphorylation to 4,5-PP2-IP4 (r_0088), EC 2.7.4.21, 2.7.4.24
   5-diphospho-1D-myo-inositol pentakisphosphate + 2 H+ + phosphate <-> 4,5-bis(diphospho)-1D-myo-inositol tetrakisphosphate + H2O  (cytoplasm)
   Genes: VIP1
   Evidence: PMID 17412958

4. 5PP-IP5 pyrophosphorylation to 5,6-PP2-IP4 (r_0089), EC 2.7.4.21, 2.7.4.24
   5-diphospho-1D-myo-inositol pentakisphosphate + 2 H+ + phosphate <-> 5,6-bis(diphospho)-1D-myo-inositol tetrakisphosphate + H2O  (cytoplasm)
   Genes: VIP1
   Evidence: PMID 17412958

5. diphosphoinositol-1,3,4,6-tetrakisphosphate diphosphohydrolase (r_0357), EC 3.6.1.52, 3.6.1.60
   5,6-bis(diphospho)-1D-myo-inositol tetrakisphosphate + 3 H2O -> 3 H+ + myo-inositol 1,3,4,5,6-pentakisphosphate + 3 phosphate  (cytoplasm)
   Genes: DDP1
   Evidence: PMID 10419486
   Note: model.S(601,314) curated (PR #222)

6. 6PP-IP5 depyrophosphorylation to IP6 (r_0092), EC 2.7.4.21, 2.7.4.24, 3.6.1.52, 3.6.1.60
   6-diphospho-1D-myo-inositol pentakisphosphate + H2O -> H+ + myo-inositol hexakisphosphate + phosphate  (cytoplasm)
   Genes: VIP1 or DDP1
   Evidence: PMID 17412958
   Note: model.S(601,75) curated (PR #222) | rxnDirection curated (PR #227)

7. inositol-1,3,4,5,6-pentakisphosphate 2-kinase (r_0571), EC 2.7.1.158
   ATP + myo-inositol 1,3,4,5,6-pentakisphosphate -> ADP + H+ + myo-inositol hexakisphosphate  (nucleus)
   Genes: IPK1
   Evidence: PMID 10960485
   Note: model.S(607,456) curated (PR #222)

8. myo-inositol-1-phosphate synthase (r_0758), EC 5.5.1.4
   D-glucose 6-phosphate -> 1D-myo-inositol 1-phosphate  (cytoplasm)
   Genes: INO1

9. myo-inositol 1-phosphatase (r_0757), EC 3.1.3.25
   1D-myo-inositol 1-phosphate + H2O -> myo-inositol + phosphate  (cytoplasm)
   Genes: INM2 or INM1
   Evidence: PMID 10844654

10. PI synthase (1-16:0, 2-16:1), ER membrane (r_2454), EC 2.7.8.11
   CDP-diacylglycerol (1-16:0, 2-16:1) + myo-inositol -> 2 H+ + CMP + 1-phosphatidyl-1D-myo-inositol (1-16:0, 2-16:1)  (endoplasmic reticulum membrane)
   Genes: PIS1
   Evidence: PMID 22345606
   Note: model.S(1281,1146) curated (PR #222)

11. PI synthase (1-16:1, 2-16:1), ER membrane (r_2455), EC 2.7.8.11
   CDP-diacylglycerol (1-16:1, 2-16:1) + myo-inositol -> 2 H+ + CMP + 1-phosphatidyl-1D-myo-inositol (1-16:1, 2-16:1)  (endoplasmic reticulum membrane)
   Genes: PIS1
   Evidence: PMID 22345606
   Note: model.S(1281,1147) curated (PR #222)

12. PI synthase (1-18:0, 2-16:1), ER membrane (r_2456), EC 2.7.8.11
   CDP-diacylglycerol (1-18:0, 2-16:1) + myo-inositol -> 2 H+ + CMP + 1-phosphatidyl-1D-myo-inositol (1-18:0, 2-16:1)  (endoplasmic reticulum membrane)
   Genes: PIS1
   Evidence: PMID 22345606
   Note: model.S(1281,1148) curated (PR #222)

13. PI synthase (1-18:1, 2-16:1), ER membrane (r_2457), EC 2.7.8.11
   CDP-diacylglycerol (1-18:1, 2-16:1) + myo-inositol -> 2 H+ + CMP + 1-phosphatidyl-1D-myo-inositol (1-18:1, 2-16:1)  (endoplasmic reticulum membrane)
   Genes: PIS1
   Evidence: PMID 22345606
   Note: model.S(1281,1149) curated (PR #222)

14. PI synthase (1-16:0, 2-18:1), ER membrane (r_2458), EC 2.7.8.11
   CDP-diacylglycerol (1-16:0, 2-18:1) + myo-inositol -> 2 H+ + CMP + 1-phosphatidyl-1D-myo-inositol (1-16:0, 2-18:1)  (endoplasmic reticulum membrane)
   Genes: PIS1
   Evidence: PMID 22345606
   Note: model.S(1281,1150) curated (PR #222)

15. PI synthase (1-16:1, 2-18:1), ER membrane (r_2459), EC 2.7.8.11
   CDP-diacylglycerol (1-16:1, 2-18:1) + myo-inositol -> 2 H+ + CMP + 1-phosphatidyl-1D-myo-inositol (1-16:1, 2-18:1)  (endoplasmic reticulum membrane)
   Genes: PIS1
   Evidence: PMID 22345606
   Note: model.S(1281,1151) curated (PR #222)

16. PI synthase (1-18:0, 2-18:1), ER membrane (r_2460), EC 2.7.8.11
   CDP-diacylglycerol (1-18:0, 2-18:1) + myo-inositol -> 2 H+ + CMP + 1-phosphatidyl-1D-myo-inositol (1-18:0, 2-18:1)  (endoplasmic reticulum membrane)
   Genes: PIS1
   Evidence: PMID 22345606
   Note: model.S(1281,1152) curated (PR #222)

17. PI synthase (1-18:1, 2-18:1), ER membrane (r_2461), EC 2.7.8.11
   CDP-diacylglycerol (1-18:1, 2-18:1) + myo-inositol -> 2 H+ + CMP + 1-phosphatidyl-1D-myo-inositol (1-18:1, 2-18:1)  (endoplasmic reticulum membrane)
   Genes: PIS1
   Evidence: PMID 22345606
   Note: model.S(1281,1153) curated (PR #222)

18. phosphatidylinositol 4-kinase (1-16:0, 2-16:1), vacuolar membrane (r_2828), EC 2.7.1.67
   H+ + 1-phosphatidyl-1D-myo-inositol (1-16:0, 2-16:1) + ATP -> ADP + 1-phosphatidyl-1D-myo-inositol 4-phosphate (1-16:0, 2-16:1)  (vacuolar membrane)
   Genes: LSB6
   Evidence: PMID 22345606
   Note: model.S(1658,1512) curated (PR #222)

19. phosphatidylinositol 4-kinase (1-16:1, 2-16:1), vacuolar membrane (r_2829), EC 2.7.1.67
   H+ + ATP + 1-phosphatidyl-1D-myo-inositol (1-16:1, 2-16:1) -> ADP + 1-phosphatidyl-1D-myo-inositol 4-phosphate (1-16:1, 2-16:1)  (vacuolar membrane)
   Genes: LSB6
   Evidence: PMID 22345606
   Note: model.S(1658,1513) curated (PR #222)

20. phosphatidylinositol 4-kinase (1-18:0, 2-16:1), vacuolar membrane (r_2830), EC 2.7.1.67
   H+ + ATP + 1-phosphatidyl-1D-myo-inositol (1-18:0, 2-16:1) -> ADP + 1-phosphatidyl-1D-myo-inositol 4-phosphate (1-18:0, 2-16:1)  (vacuolar membrane)
   Genes: LSB6
   Evidence: PMID 22345606
   Note: model.S(1658,1514) curated (PR #222)

21. phosphatidylinositol 4-kinase (1-18:1, 2-16:1), vacuolar membrane (r_2831), EC 2.7.1.67
   H+ + ATP + 1-phosphatidyl-1D-myo-inositol (1-18:1, 2-16:1) -> ADP + 1-phosphatidyl-1D-myo-inositol 4-phosphate (1-18:1, 2-16:1)  (vacuolar membrane)
   Genes: LSB6
   Evidence: PMID 22345606
   Note: model.S(1658,1515) curated (PR #222)

22. phosphatidylinositol 4-kinase (1-16:0, 2-18:1), vacuolar membrane (r_2832), EC 2.7.1.67
   H+ + ATP + 1-phosphatidyl-1D-myo-inositol (1-16:0, 2-18:1) -> ADP + 1-phosphatidyl-1D-myo-inositol 4-phosphate (1-16:0, 2-18:1)  (vacuolar membrane)
   Genes: LSB6
   Evidence: PMID 22345606
   Note: model.S(1658,1516) curated (PR #222)

23. phosphatidylinositol 4-kinase (1-16:1, 2-18:1), vacuolar membrane (r_2833), EC 2.7.1.67
   H+ + ATP + 1-phosphatidyl-1D-myo-inositol (1-16:1, 2-18:1) -> ADP + 1-phosphatidyl-1D-myo-inositol 4-phosphate (1-16:1, 2-18:1)  (vacuolar membrane)
   Genes: LSB6
   Evidence: PMID 22345606
   Note: model.S(1658,1517) curated (PR #222)

24. phosphatidylinositol 4-kinase (1-18:0, 2-18:1), vacuolar membrane (r_2834), EC 2.7.1.67
   H+ + ATP + 1-phosphatidyl-1D-myo-inositol (1-18:0, 2-18:1) -> ADP + 1-phosphatidyl-1D-myo-inositol 4-phosphate (1-18:0, 2-18:1)  (vacuolar membrane)
   Genes: LSB6
   Evidence: PMID 22345606
   Note: model.S(1658,1518) curated (PR #222)

25. phosphatidylinositol 4-kinase (1-18:1, 2-18:1), vacuolar membrane (r_2835), EC 2.7.1.67
   H+ + ATP + 1-phosphatidyl-1D-myo-inositol (1-18:1, 2-18:1) -> ADP + 1-phosphatidyl-1D-myo-inositol 4-phosphate (1-18:1, 2-18:1)  (vacuolar membrane)
   Genes: LSB6
   Evidence: PMID 22345606
   Note: model.S(1658,1519) curated (PR #222)

26. phosphatidylinositol 4-kinase (1-16:0, 2-16:1), nucleus (r_2844), EC 2.7.1.67
   ATP + H+ + 1-phosphatidyl-1D-myo-inositol (1-16:0, 2-16:1) -> ADP + 1-phosphatidyl-1D-myo-inositol 4-phosphate (1-16:0, 2-16:1)  (nucleus)
   Genes: PIK1
   Evidence: PMID 22345606
   Note: model.S(607,1528) curated (PR #222)

27. PI 4-P 5-kinase (1-16:0, 2-16:1), nucleus (r_2860), EC 2.7.1.68
   ATP + H+ + 1-phosphatidyl-1D-myo-inositol 4-phosphate (1-16:0, 2-16:1) -> ADP + 1-phosphatidyl-1D-myo-inositol 4,5-bisphosphate (1-16:0, 2-16:1)  (nucleus)
   Genes: MSS4
   Evidence: PMID 22345606
   Note: model.S(607,1544) curated (PR #222)

28. PI 4,5-P2 phospholipase C (1-16:0, 2-16:1), nucleus (r_3090), EC 3.1.4.11
   H2O + 1-phosphatidyl-1D-myo-inositol 4,5-bisphosphate (1-16:0, 2-16:1) -> 1D-myo-inositol 1,4,5-trisphosphate + 6 H+ + diglyceride (1-16:0, 2-16:1)  (nucleus)
   Genes: PLC1
   Evidence: PMID 17382260
   Note: model.S(607,1764) curated (PR #222)

29. phosphatidylinositol 4-kinase (1-16:1, 2-16:1), nucleus (r_2845), EC 2.7.1.67
   ATP + H+ + 1-phosphatidyl-1D-myo-inositol (1-16:1, 2-16:1) -> ADP + 1-phosphatidyl-1D-myo-inositol 4-phosphate (1-16:1, 2-16:1)  (nucleus)
   Genes: PIK1
   Evidence: PMID 22345606
   Note: model.S(607,1529) curated (PR #222)

30. PI 4-P 5-kinase (1-16:1, 2-16:1), nucleus (r_2861), EC 2.7.1.68
   ATP + H+ + 1-phosphatidyl-1D-myo-inositol 4-phosphate (1-16:1, 2-16:1) -> ADP + 1-phosphatidyl-1D-myo-inositol 4,5-bisphosphate (1-16:1, 2-16:1)  (nucleus)
   Genes: MSS4
   Evidence: PMID 22345606
   Note: model.S(607,1545) curated (PR #222)

31. PI 4,5-P2 phospholipase C (1-16:1, 2-16:1), nucleus (r_3091), EC 3.1.4.11
   H2O + 1-phosphatidyl-1D-myo-inositol 4,5-bisphosphate (1-16:1, 2-16:1) -> 1D-myo-inositol 1,4,5-trisphosphate + 6 H+ + diglyceride (1-16:1, 2-16:1)  (nucleus)
   Genes: PLC1
   Evidence: PMID 17382260
   Note: model.S(607,1765) curated (PR #222)

32. phosphatidylinositol 4-kinase (1-18:0, 2-16:1), nucleus (r_2846), EC 2.7.1.67
   ATP + H+ + 1-phosphatidyl-1D-myo-inositol (1-18:0, 2-16:1) -> ADP + 1-phosphatidyl-1D-myo-inositol 4-phosphate (1-18:0, 2-16:1)  (nucleus)
   Genes: PIK1
   Evidence: PMID 22345606
   Note: model.S(607,1530) curated (PR #222)

33. PI 4-P 5-kinase (1-18:0, 2-16:1), nucleus (r_2862), EC 2.7.1.68
   ATP + H+ + 1-phosphatidyl-1D-myo-inositol 4-phosphate (1-18:0, 2-16:1) -> ADP + 1-phosphatidyl-1D-myo-inositol 4,5-bisphosphate (1-18:0, 2-16:1)  (nucleus)
   Genes: MSS4
   Evidence: PMID 22345606
   Note: model.S(607,1546) curated (PR #222)

34. PI 4,5-P2 phospholipase C (1-18:0, 2-16:1), nucleus (r_3092), EC 3.1.4.11
   H2O + 1-phosphatidyl-1D-myo-inositol 4,5-bisphosphate (1-18:0, 2-16:1) -> 1D-myo-inositol 1,4,5-trisphosphate + 6 H+ + diglyceride (1-18:0, 2-16:1)  (nucleus)
   Genes: PLC1
   Evidence: PMID 17382260
   Note: model.S(607,1766) curated (PR #222)

35. phosphatidylinositol 4-kinase (1-18:1, 2-16:1), nucleus (r_2847), EC 2.7.1.67
   ATP + H+ + 1-phosphatidyl-1D-myo-inositol (1-18:1, 2-16:1) -> ADP + 1-phosphatidyl-1D-myo-inositol 4-phosphate (1-18:1, 2-16:1)  (nucleus)
   Genes: PIK1
   Evidence: PMID 22345606
   Note: model.S(607,1531) curated (PR #222)

36. PI 4-P 5-kinase (1-18:1, 2-16:1), nucleus (r_2863), EC 2.7.1.68
   ATP + H+ + 1-phosphatidyl-1D-myo-inositol 4-phosphate (1-18:1, 2-16:1) -> ADP + 1-phosphatidyl-1D-myo-inositol 4,5-bisphosphate (1-18:1, 2-16:1)  (nucleus)
   Genes: MSS4
   Evidence: PMID 22345606
   Note: model.S(607,1547) curated (PR #222)

37. PI 4,5-P2 phospholipase C (1-18:1, 2-16:1), nucleus (r_3093), EC 3.1.4.11
   H2O + 1-phosphatidyl-1D-myo-inositol 4,5-bisphosphate (1-18:1, 2-16:1) -> 1D-myo-inositol 1,4,5-trisphosphate + 6 H+ + diglyceride (1-18:1, 2-16:1)  (nucleus)
   Genes: PLC1
   Evidence: PMID 17382260
   Note: model.S(607,1767) curated (PR #222)

38. phosphatidylinositol 4-kinase (1-16:0, 2-18:1), nucleus (r_2848), EC 2.7.1.67
   ATP + H+ + 1-phosphatidyl-1D-myo-inositol (1-16:0, 2-18:1) -> ADP + 1-phosphatidyl-1D-myo-inositol 4-phosphate (1-16:0, 2-18:1)  (nucleus)
   Genes: PIK1
   Evidence: PMID 22345606
   Note: model.S(607,1532) curated (PR #222)

39. PI 4-P 5-kinase (1-16:0, 2-18:1), nucleus (r_2864), EC 2.7.1.68
   ATP + H+ + 1-phosphatidyl-1D-myo-inositol 4-phosphate (1-16:0, 2-18:1) -> ADP + 1-phosphatidyl-1D-myo-inositol 4,5-bisphosphate (1-16:0, 2-18:1)  (nucleus)
   Genes: MSS4
   Evidence: PMID 22345606
   Note: model.S(607,1548) curated (PR #222)

40. PI 4,5-P2 phospholipase C (1-16:0, 2-18:1), nucleus (r_3094), EC 3.1.4.11
   H2O + 1-phosphatidyl-1D-myo-inositol 4,5-bisphosphate (1-16:0, 2-18:1) -> 1D-myo-inositol 1,4,5-trisphosphate + 6 H+ + diglyceride (1-16:0, 2-18:1)  (nucleus)
   Genes: PLC1
   Evidence: PMID 17382260
   Note: model.S(607,1768) curated (PR #222)

41. phosphatidylinositol 4-kinase (1-16:1, 2-18:1), nucleus (r_2849), EC 2.7.1.67
   ATP + H+ + 1-phosphatidyl-1D-myo-inositol (1-16:1, 2-18:1) -> ADP + 1-phosphatidyl-1D-myo-inositol 4-phosphate (1-16:1, 2-18:1)  (nucleus)
   Genes: PIK1
   Evidence: PMID 22345606
   Note: model.S(607,1533) curated (PR #222)

42. PI 4-P 5-kinase (1-16:1, 2-18:1), nucleus (r_2865), EC 2.7.1.68
   ATP + H+ + 1-phosphatidyl-1D-myo-inositol 4-phosphate (1-16:1, 2-18:1) -> ADP + 1-phosphatidyl-1D-myo-inositol 4,5-bisphosphate (1-16:1, 2-18:1)  (nucleus)
   Genes: MSS4
   Evidence: PMID 22345606
   Note: model.S(607,1549) curated (PR #222)

43. PI 4,5-P2 phospholipase C (1-16:1, 2-18:1), nucleus (r_3095), EC 3.1.4.11
   H2O + 1-phosphatidyl-1D-myo-inositol 4,5-bisphosphate (1-16:1, 2-18:1) -> 1D-myo-inositol 1,4,5-trisphosphate + 6 H+ + diglyceride (1-16:1, 2-18:1)  (nucleus)
   Genes: PLC1
   Evidence: PMID 17382260
   Note: model.S(607,1769) curated (PR #222)

44. phosphatidylinositol 4-kinase (1-18:0, 2-18:1), nucleus (r_2850), EC 2.7.1.67
   ATP + H+ + 1-phosphatidyl-1D-myo-inositol (1-18:0, 2-18:1) -> ADP + 1-phosphatidyl-1D-myo-inositol 4-phosphate (1-18:0, 2-18:1)  (nucleus)
   Genes: PIK1
   Evidence: PMID 22345606
   Note: model.S(607,1534) curated (PR #222)

45. PI 4-P 5-kinase (1-18:0, 2-18:1), nucleus (r_2866), EC 2.7.1.68
   ATP + H+ + 1-phosphatidyl-1D-myo-inositol 4-phosphate (1-18:0, 2-18:1) -> ADP + 1-phosphatidyl-1D-myo-inositol 4,5-bisphosphate (1-18:0, 2-18:1)  (nucleus)
   Genes: MSS4
   Evidence: PMID 22345606
   Note: model.S(607,1550) curated (PR #222)

46. PI 4,5-P2 phospholipase C (1-18:0, 2-18:1), nucleus (r_3096), EC 3.1.4.11
   H2O + 1-phosphatidyl-1D-myo-inositol 4,5-bisphosphate (1-18:0, 2-18:1) -> 1D-myo-inositol 1,4,5-trisphosphate + 6 H+ + diglyceride (1-18:0, 2-18:1)  (nucleus)
   Genes: PLC1
   Evidence: PMID 17382260
   Note: model.S(607,1770) curated (PR #222)

47. phosphatidylinositol 4-kinase (1-18:1, 2-18:1), nucleus (r_2851), EC 2.7.1.67
   ATP + H+ + 1-phosphatidyl-1D-myo-inositol (1-18:1, 2-18:1) -> ADP + 1-phosphatidyl-1D-myo-inositol 4-phosphate (1-18:1, 2-18:1)  (nucleus)
   Genes: PIK1
   Evidence: PMID 22345606
   Note: model.S(607,1535) curated (PR #222)

48. PI 4-P 5-kinase (1-18:1, 2-18:1), nucleus (r_2867), EC 2.7.1.68
   ATP + H+ + 1-phosphatidyl-1D-myo-inositol 4-phosphate (1-18:1, 2-18:1) -> ADP + 1-phosphatidyl-1D-myo-inositol 4,5-bisphosphate (1-18:1, 2-18:1)  (nucleus)
   Genes: MSS4
   Evidence: PMID 22345606
   Note: model.S(607,1551) curated (PR #222)

49. PI 4,5-P2 phospholipase C (1-18:1, 2-18:1), nucleus (r_3097), EC 3.1.4.11
   H2O + 1-phosphatidyl-1D-myo-inositol 4,5-bisphosphate (1-18:1, 2-18:1) -> 1D-myo-inositol 1,4,5-trisphosphate + 6 H+ + diglyceride (1-18:1, 2-18:1)  (nucleus)
   Genes: PLC1
   Evidence: PMID 17382260
   Note: model.S(607,1771) curated (PR #222)

50. PI 4,5-P2 phospholipase C (1-16:0, 2-16:1), cytoplasm (r_3082), EC 3.1.4.11
   H2O + 1-phosphatidyl-1D-myo-inositol 4,5-bisphosphate (1-16:0, 2-16:1) -> 6 H+ + diglyceride (1-16:0, 2-16:1) + 1D-myo-inositol 1,4,5-trisphosphate  (cytoplasm)
   Genes: PLC1
   Evidence: PMID 17382260
   Note: model.S(601,1756) curated (PR #222)

51. PI 4,5-P2 phospholipase C (1-16:1, 2-16:1), cytoplasm (r_3083), EC 3.1.4.11
   H2O + 1-phosphatidyl-1D-myo-inositol 4,5-bisphosphate (1-16:1, 2-16:1) -> 6 H+ + 1D-myo-inositol 1,4,5-trisphosphate + diglyceride (1-16:1, 2-16:1)  (cytoplasm)
   Genes: PLC1
   Evidence: PMID 17382260
   Note: model.S(601,1757) curated (PR #222)

52. PI 4,5-P2 phospholipase C (1-18:0, 2-16:1), cytoplasm (r_3084), EC 3.1.4.11
   H2O + 1-phosphatidyl-1D-myo-inositol 4,5-bisphosphate (1-18:0, 2-16:1) -> 6 H+ + 1D-myo-inositol 1,4,5-trisphosphate + diglyceride (1-18:0, 2-16:1)  (cytoplasm)
   Genes: PLC1
   Evidence: PMID 17382260
   Note: model.S(601,1758) curated (PR #222)

53. PI 4,5-P2 phospholipase C (1-18:1, 2-16:1), cytoplasm (r_3085), EC 3.1.4.11
   H2O + 1-phosphatidyl-1D-myo-inositol 4,5-bisphosphate (1-18:1, 2-16:1) -> 6 H+ + 1D-myo-inositol 1,4,5-trisphosphate + diglyceride (1-18:1, 2-16:1)  (cytoplasm)
   Genes: PLC1
   Evidence: PMID 17382260
   Note: model.S(601,1759) curated (PR #222)

54. PI 4,5-P2 phospholipase C (1-16:0, 2-18:1), cytoplasm (r_3086), EC 3.1.4.11
   H2O + 1-phosphatidyl-1D-myo-inositol 4,5-bisphosphate (1-16:0, 2-18:1) -> 6 H+ + 1D-myo-inositol 1,4,5-trisphosphate + diglyceride (1-16:0, 2-18:1)  (cytoplasm)
   Genes: PLC1
   Evidence: PMID 17382260
   Note: model.S(601,1760) curated (PR #222)

55. PI 4,5-P2 phospholipase C (1-16:1, 2-18:1), cytoplasm (r_3087), EC 3.1.4.11
   H2O + 1-phosphatidyl-1D-myo-inositol 4,5-bisphosphate (1-16:1, 2-18:1) -> 6 H+ + 1D-myo-inositol 1,4,5-trisphosphate + diglyceride (1-16:1, 2-18:1)  (cytoplasm)
   Genes: PLC1
   Evidence: PMID 17382260
   Note: model.S(601,1761) curated (PR #222)

56. PI 4,5-P2 phospholipase C (1-18:0, 2-18:1), cytoplasm (r_3088), EC 3.1.4.11
   H2O + 1-phosphatidyl-1D-myo-inositol 4,5-bisphosphate (1-18:0, 2-18:1) -> 6 H+ + 1D-myo-inositol 1,4,5-trisphosphate + diglyceride (1-18:0, 2-18:1)  (cytoplasm)
   Genes: PLC1
   Evidence: PMID 17382260
   Note: model.S(601,1762) curated (PR #222)

57. PI 4,5-P2 phospholipase C (1-18:1, 2-18:1), cytoplasm (r_3089), EC 3.1.4.11
   H2O + 1-phosphatidyl-1D-myo-inositol 4,5-bisphosphate (1-18:1, 2-18:1) -> 6 H+ + 1D-myo-inositol 1,4,5-trisphosphate + diglyceride (1-18:1, 2-18:1)  (cytoplasm)
   Genes: PLC1
   Evidence: PMID 17382260
   Note: model.S(601,1763) curated (PR #222)

58. PI 3-P phosphatase (1-16:0, 2-16:1), ER membrane (r_3128), EC 3.1.3.-
   H2O + 1-phosphatidyl-1D-myo-inositol 3-phosphate (1-16:0, 2-16:1) -> 2 H+ + phosphate + 1-phosphatidyl-1D-myo-inositol (1-16:0, 2-16:1)  (endoplasmic reticulum membrane)
   Genes: SAC1
   Evidence: PMID 22345606
   Note: model.S(1281,1802) curated (PR #222)

59. PI 3-P phosphatase (1-16:1, 2-16:1), ER membrane (r_3129), EC 3.1.3.-
   H2O + 1-phosphatidyl-1D-myo-inositol 3-phosphate (1-16:1, 2-16:1) -> 2 H+ + phosphate + 1-phosphatidyl-1D-myo-inositol (1-16:1, 2-16:1)  (endoplasmic reticulum membrane)
   Genes: SAC1
   Evidence: PMID 22345606
   Note: model.S(1281,1803) curated (PR #222)

60. PI 3-P phosphatase (1-18:0, 2-16:1), ER membrane (r_3130), EC 3.1.3.-
   H2O + 1-phosphatidyl-1D-myo-inositol 3-phosphate (1-18:0, 2-16:1) -> 2 H+ + phosphate + 1-phosphatidyl-1D-myo-inositol (1-18:0, 2-16:1)  (endoplasmic reticulum membrane)
   Genes: SAC1
   Evidence: PMID 22345606
   Note: model.S(1281,1804) curated (PR #222)

61. PI 3-P phosphatase (1-18:1, 2-16:1), ER membrane (r_3131), EC 3.1.3.-
   H2O + 1-phosphatidyl-1D-myo-inositol 3-phosphate (1-18:1, 2-16:1) -> 2 H+ + phosphate + 1-phosphatidyl-1D-myo-inositol (1-18:1, 2-16:1)  (endoplasmic reticulum membrane)
   Genes: SAC1
   Evidence: PMID 22345606
   Note: model.S(1281,1805) curated (PR #222)

62. PI 3-P phosphatase (1-16:0, 2-18:1), ER membrane (r_3132), EC 3.1.3.-
   H2O + 1-phosphatidyl-1D-myo-inositol 3-phosphate (1-16:0, 2-18:1) -> 2 H+ + phosphate + 1-phosphatidyl-1D-myo-inositol (1-16:0, 2-18:1)  (endoplasmic reticulum membrane)
   Genes: SAC1
   Evidence: PMID 22345606
   Note: model.S(1281,1806) curated (PR #222)

63. PI 3-P phosphatase (1-16:1, 2-18:1), ER membrane (r_3133), EC 3.1.3.-
   H2O + 1-phosphatidyl-1D-myo-inositol 3-phosphate (1-16:1, 2-18:1) -> 2 H+ + phosphate + 1-phosphatidyl-1D-myo-inositol (1-16:1, 2-18:1)  (endoplasmic reticulum membrane)
   Genes: SAC1
   Evidence: PMID 22345606
   Note: model.S(1281,1807) curated (PR #222)

64. PI 3-P phosphatase (1-18:0, 2-18:1), ER membrane (r_3134), EC 3.1.3.-
   H2O + 1-phosphatidyl-1D-myo-inositol 3-phosphate (1-18:0, 2-18:1) -> 2 H+ + phosphate + 1-phosphatidyl-1D-myo-inositol (1-18:0, 2-18:1)  (endoplasmic reticulum membrane)
   Genes: SAC1
   Evidence: PMID 22345606
   Note: model.S(1281,1808) curated (PR #222)

65. PI 3-P phosphatase (1-18:1, 2-18:1), ER membrane (r_3135), EC 3.1.3.-
   H2O + 1-phosphatidyl-1D-myo-inositol 3-phosphate (1-18:1, 2-18:1) -> 2 H+ + phosphate + 1-phosphatidyl-1D-myo-inositol (1-18:1, 2-18:1)  (endoplasmic reticulum membrane)
   Genes: SAC1
   Evidence: PMID 22345606
   Note: model.S(1281,1809) curated (PR #222)

66. PI 3-P phosphatase (1-16:0, 2-16:1), Golgi membrane (r_3136), EC 3.1.3.-
   H2O + 1-phosphatidyl-1D-myo-inositol 3-phosphate (1-16:0, 2-16:1) -> phosphate + 2 H+ + 1-phosphatidyl-1D-myo-inositol (1-16:0, 2-16:1)  (Golgi membrane)
   Genes: SAC1
   Evidence: PMID 22345606
   Note: model.S(1640,1810) curated (PR #222)

67. phosphatidylinositol 4-kinase (1-16:0, 2-16:1), Golgi membrane (r_2836), EC 2.7.1.67
   H+ + 1-phosphatidyl-1D-myo-inositol (1-16:0, 2-16:1) + ATP -> ADP + 1-phosphatidyl-1D-myo-inositol 4-phosphate (1-16:0, 2-16:1)  (Golgi membrane)
   Genes: FRQ1 and PIK1
   Evidence: PMID 22345606
   Note: model.S(1640,1520) curated (PR #222)

68. PI 4-P phosphatase (1-16:0, 2-16:1), Golgi membrane (r_3168), EC 3.1.3.-
   H2O + 1-phosphatidyl-1D-myo-inositol 4-phosphate (1-16:0, 2-16:1) -> phosphate + 2 H+ + 1-phosphatidyl-1D-myo-inositol (1-16:0, 2-16:1)  (Golgi membrane)
   Genes: SAC1
   Evidence: PMID 22345606
   Note: model.S(1640,1842) curated (PR #222)

69. PI 3-P phosphatase (1-16:1, 2-16:1), Golgi membrane (r_3137), EC 3.1.3.-
   H2O + 1-phosphatidyl-1D-myo-inositol 3-phosphate (1-16:1, 2-16:1) -> phosphate + 2 H+ + 1-phosphatidyl-1D-myo-inositol (1-16:1, 2-16:1)  (Golgi membrane)
   Genes: SAC1
   Evidence: PMID 22345606
   Note: model.S(1640,1811) curated (PR #222)

70. phosphatidylinositol 4-kinase (1-16:1, 2-16:1), Golgi membrane (r_2837), EC 2.7.1.67
   H+ + ATP + 1-phosphatidyl-1D-myo-inositol (1-16:1, 2-16:1) -> ADP + 1-phosphatidyl-1D-myo-inositol 4-phosphate (1-16:1, 2-16:1)  (Golgi membrane)
   Genes: FRQ1 and PIK1
   Evidence: PMID 22345606
   Note: model.S(1640,1521) curated (PR #222)

71. PI 4-P phosphatase (1-16:1, 2-16:1), Golgi membrane (r_3169), EC 3.1.3.-
   H2O + 1-phosphatidyl-1D-myo-inositol 4-phosphate (1-16:1, 2-16:1) -> phosphate + 2 H+ + 1-phosphatidyl-1D-myo-inositol (1-16:1, 2-16:1)  (Golgi membrane)
   Genes: SAC1
   Evidence: PMID 22345606
   Note: model.S(1640,1843) curated (PR #222)

72. PI 3-P phosphatase (1-18:0, 2-16:1), Golgi membrane (r_3138), EC 3.1.3.-
   H2O + 1-phosphatidyl-1D-myo-inositol 3-phosphate (1-18:0, 2-16:1) -> phosphate + 2 H+ + 1-phosphatidyl-1D-myo-inositol (1-18:0, 2-16:1)  (Golgi membrane)
   Genes: SAC1
   Evidence: PMID 22345606
   Note: model.S(1640,1812) curated (PR #222)

73. phosphatidylinositol 4-kinase (1-18:0, 2-16:1), Golgi membrane (r_2838), EC 2.7.1.67
   H+ + ATP + 1-phosphatidyl-1D-myo-inositol (1-18:0, 2-16:1) -> ADP + 1-phosphatidyl-1D-myo-inositol 4-phosphate (1-18:0, 2-16:1)  (Golgi membrane)
   Genes: FRQ1 and PIK1
   Evidence: PMID 22345606
   Note: model.S(1640,1522) curated (PR #222)

74. PI 4-P phosphatase (1-18:0, 2-16:1), Golgi membrane (r_3170), EC 3.1.3.-
   H2O + 1-phosphatidyl-1D-myo-inositol 4-phosphate (1-18:0, 2-16:1) -> phosphate + 2 H+ + 1-phosphatidyl-1D-myo-inositol (1-18:0, 2-16:1)  (Golgi membrane)
   Genes: SAC1
   Evidence: PMID 22345606
   Note: model.S(1640,1844) curated (PR #222)

75. PI 3-P phosphatase (1-18:1, 2-16:1), Golgi membrane (r_3139), EC 3.1.3.-
   H2O + 1-phosphatidyl-1D-myo-inositol 3-phosphate (1-18:1, 2-16:1) -> phosphate + 2 H+ + 1-phosphatidyl-1D-myo-inositol (1-18:1, 2-16:1)  (Golgi membrane)
   Genes: SAC1
   Evidence: PMID 22345606
   Note: model.S(1640,1813) curated (PR #222)

76. phosphatidylinositol 4-kinase (1-18:1, 2-16:1), Golgi membrane (r_2839), EC 2.7.1.67
   H+ + ATP + 1-phosphatidyl-1D-myo-inositol (1-18:1, 2-16:1) -> ADP + 1-phosphatidyl-1D-myo-inositol 4-phosphate (1-18:1, 2-16:1)  (Golgi membrane)
   Genes: FRQ1 and PIK1
   Evidence: PMID 22345606
   Note: model.S(1640,1523) curated (PR #222)

77. PI 4-P phosphatase (1-18:1, 2-16:1), Golgi membrane (r_3171), EC 3.1.3.-
   H2O + 1-phosphatidyl-1D-myo-inositol 4-phosphate (1-18:1, 2-16:1) -> phosphate + 2 H+ + 1-phosphatidyl-1D-myo-inositol (1-18:1, 2-16:1)  (Golgi membrane)
   Genes: SAC1
   Evidence: PMID 22345606
   Note: model.S(1640,1845) curated (PR #222)

78. PI 3-P phosphatase (1-16:0, 2-18:1), Golgi membrane (r_3140), EC 3.1.3.-
   H2O + 1-phosphatidyl-1D-myo-inositol 3-phosphate (1-16:0, 2-18:1) -> phosphate + 2 H+ + 1-phosphatidyl-1D-myo-inositol (1-16:0, 2-18:1)  (Golgi membrane)
   Genes: SAC1
   Evidence: PMID 22345606
   Note: model.S(1640,1814) curated (PR #222)

79. phosphatidylinositol 4-kinase (1-16:0, 2-18:1), Golgi membrane (r_2840), EC 2.7.1.67
   H+ + ATP + 1-phosphatidyl-1D-myo-inositol (1-16:0, 2-18:1) -> ADP + 1-phosphatidyl-1D-myo-inositol 4-phosphate (1-16:0, 2-18:1)  (Golgi membrane)
   Genes: FRQ1 and PIK1
   Evidence: PMID 22345606
   Note: model.S(1640,1524) curated (PR #222)

80. PI 4-P phosphatase (1-16:0, 2-18:1), Golgi membrane (r_3172), EC 3.1.3.-
   H2O + 1-phosphatidyl-1D-myo-inositol 4-phosphate (1-16:0, 2-18:1) -> phosphate + 2 H+ + 1-phosphatidyl-1D-myo-inositol (1-16:0, 2-18:1)  (Golgi membrane)
   Genes: SAC1
   Evidence: PMID 22345606
   Note: model.S(1640,1846) curated (PR #222)

81. PI 3-P phosphatase (1-16:1, 2-18:1), Golgi membrane (r_3141), EC 3.1.3.-
   H2O + 1-phosphatidyl-1D-myo-inositol 3-phosphate (1-16:1, 2-18:1) -> phosphate + 2 H+ + 1-phosphatidyl-1D-myo-inositol (1-16:1, 2-18:1)  (Golgi membrane)
   Genes: SAC1
   Evidence: PMID 22345606
   Note: model.S(1640,1815) curated (PR #222)

82. phosphatidylinositol 4-kinase (1-16:1, 2-18:1), Golgi membrane (r_2841), EC 2.7.1.67
   H+ + ATP + 1-phosphatidyl-1D-myo-inositol (1-16:1, 2-18:1) -> ADP + 1-phosphatidyl-1D-myo-inositol 4-phosphate (1-16:1, 2-18:1)  (Golgi membrane)
   Genes: FRQ1 and PIK1
   Evidence: PMID 22345606
   Note: model.S(1640,1525) curated (PR #222)

83. PI 4-P phosphatase (1-16:1, 2-18:1), Golgi membrane (r_3173), EC 3.1.3.-
   H2O + 1-phosphatidyl-1D-myo-inositol 4-phosphate (1-16:1, 2-18:1) -> phosphate + 2 H+ + 1-phosphatidyl-1D-myo-inositol (1-16:1, 2-18:1)  (Golgi membrane)
   Genes: SAC1
   Evidence: PMID 22345606
   Note: model.S(1640,1847) curated (PR #222)

84. PI 3-P phosphatase (1-18:0, 2-18:1), Golgi membrane (r_3142), EC 3.1.3.-
   H2O + 1-phosphatidyl-1D-myo-inositol 3-phosphate (1-18:0, 2-18:1) -> phosphate + 2 H+ + 1-phosphatidyl-1D-myo-inositol (1-18:0, 2-18:1)  (Golgi membrane)
   Genes: SAC1
   Evidence: PMID 22345606
   Note: model.S(1640,1816) curated (PR #222)

85. phosphatidylinositol 4-kinase (1-18:0, 2-18:1), Golgi membrane (r_2842), EC 2.7.1.67
   H+ + ATP + 1-phosphatidyl-1D-myo-inositol (1-18:0, 2-18:1) -> ADP + 1-phosphatidyl-1D-myo-inositol 4-phosphate (1-18:0, 2-18:1)  (Golgi membrane)
   Genes: FRQ1 and PIK1
   Evidence: PMID 22345606
   Note: model.S(1640,1526) curated (PR #222)

86. PI 4-P phosphatase (1-18:0, 2-18:1), Golgi membrane (r_3174), EC 3.1.3.-
   H2O + 1-phosphatidyl-1D-myo-inositol 4-phosphate (1-18:0, 2-18:1) -> phosphate + 2 H+ + 1-phosphatidyl-1D-myo-inositol (1-18:0, 2-18:1)  (Golgi membrane)
   Genes: SAC1
   Evidence: PMID 22345606
   Note: model.S(1640,1848) curated (PR #222)

87. PI 3-P phosphatase (1-18:1, 2-18:1), Golgi membrane (r_3143), EC 3.1.3.-
   H2O + 1-phosphatidyl-1D-myo-inositol 3-phosphate (1-18:1, 2-18:1) -> phosphate + 2 H+ + 1-phosphatidyl-1D-myo-inositol (1-18:1, 2-18:1)  (Golgi membrane)
   Genes: SAC1
   Evidence: PMID 22345606
   Note: model.S(1640,1817) curated (PR #222)

88. phosphatidylinositol 4-kinase (1-18:1, 2-18:1), Golgi membrane (r_2843), EC 2.7.1.67
   H+ + ATP + 1-phosphatidyl-1D-myo-inositol (1-18:1, 2-18:1) -> ADP + 1-phosphatidyl-1D-myo-inositol 4-phosphate (1-18:1, 2-18:1)  (Golgi membrane)
   Genes: FRQ1 and PIK1
   Evidence: PMID 22345606
   Note: model.S(1640,1527) curated (PR #222)

89. PI 4-P phosphatase (1-18:1, 2-18:1), Golgi membrane (r_3175), EC 3.1.3.-
   H2O + 1-phosphatidyl-1D-myo-inositol 4-phosphate (1-18:1, 2-18:1) -> phosphate + 2 H+ + 1-phosphatidyl-1D-myo-inositol (1-18:1, 2-18:1)  (Golgi membrane)
   Genes: SAC1
   Evidence: PMID 22345606
   Note: model.S(1640,1849) curated (PR #222)

90. PI 3,5-P2 phosphatase (1-16:0, 2-16:1), cell envelope (r_3176), EC 3.1.3.-, 3.1.3.36
   H2O + 1-phosphatidyl-1D-myo-inositol 3,5-bisphosphate (1-16:0, 2-16:1) -> 2 H+ + 1-phosphatidyl-1D-myo-inositol 3-phosphate (1-16:0, 2-16:1) + phosphate  (cell envelope)
   Genes: INP52 or INP53
   Evidence: PMID 22345606
   Note: model.S(600,1850) curated (PR #222)

91. PI 3-P phosphatase (1-16:0, 2-16:1), cell envelope (r_3112), EC 3.1.3.-, 3.1.3.36
   H2O + 1-phosphatidyl-1D-myo-inositol 3-phosphate (1-16:0, 2-16:1) -> 2 H+ + 1-phosphatidyl-1D-myo-inositol (1-16:0, 2-16:1) + phosphate  (cell envelope)
   Genes: INP52 or INP53
   Evidence: PMID 22345606
   Note: model.S(600,1786) curated (PR #222)

92. phosphatidylinositol 4-kinase (1-16:0, 2-16:1), cell envelope (r_2820), EC 2.7.1.67
   H+ + ATP + 1-phosphatidyl-1D-myo-inositol (1-16:0, 2-16:1) -> ADP + 1-phosphatidyl-1D-myo-inositol 4-phosphate (1-16:0, 2-16:1)  (cell envelope)
   Genes: LSB6 or STT4
   Evidence: PMID 22345606
   Note: model.S(600,1504) curated (PR #222)

93. PI 4-P 5-kinase (1-16:0, 2-16:1), cell envelope (r_2868), EC 2.7.1.68
   H+ + ATP + 1-phosphatidyl-1D-myo-inositol 4-phosphate (1-16:0, 2-16:1) -> ADP + 1-phosphatidyl-1D-myo-inositol 4,5-bisphosphate (1-16:0, 2-16:1)  (cell envelope)
   Genes: MSS4
   Evidence: PMID 22345606
   Note: model.S(600,1552) curated (PR #222)

94. PI 4,5-P2 phosphatase (1-16:0, 2-16:1), cell envelope (r_3192), EC 3.1.3.-, 3.1.3.36
   1-phosphatidyl-1D-myo-inositol 4,5-bisphosphate (1-16:0, 2-16:1) + H2O -> 2 H+ + 1-phosphatidyl-1D-myo-inositol 4-phosphate (1-16:0, 2-16:1) + phosphate  (cell envelope)
   Genes: INP51 or INP52 or INP53
   Evidence: PMID 22345606
   Note: model.S(600,1866) curated (PR #222)

95. PI 4-P phosphatase (1-16:0, 2-16:1), cell envelope (r_3144), EC 3.1.3.-, 3.1.3.36
   1-phosphatidyl-1D-myo-inositol 4-phosphate (1-16:0, 2-16:1) + H2O -> 2 H+ + 1-phosphatidyl-1D-myo-inositol (1-16:0, 2-16:1) + phosphate  (cell envelope)
   Genes: INP52 or INP53
   Evidence: PMID 22345606
   Note: model.S(600,1818) curated (PR #222)

96. PI 3,5-P2 phosphatase (1-16:1, 2-16:1), cell envelope (r_3177), EC 3.1.3.-, 3.1.3.36
   H2O + 1-phosphatidyl-1D-myo-inositol 3,5-bisphosphate (1-16:1, 2-16:1) -> 2 H+ + phosphate + 1-phosphatidyl-1D-myo-inositol 3-phosphate (1-16:1, 2-16:1)  (cell envelope)
   Genes: INP52 or INP53
   Evidence: PMID 22345606
   Note: model.S(600,1851) curated (PR #222)

97. PI 3-P phosphatase (1-16:1, 2-16:1), cell envelope (r_3113), EC 3.1.3.-, 3.1.3.36
   H2O + 1-phosphatidyl-1D-myo-inositol 3-phosphate (1-16:1, 2-16:1) -> 2 H+ + 1-phosphatidyl-1D-myo-inositol (1-16:1, 2-16:1) + phosphate  (cell envelope)
   Genes: INP52 or INP53
   Evidence: PMID 22345606
   Note: model.S(600,1787) curated (PR #222)